YT_bin_42_pep (JianfengLiu1/Biohydrogen_GEMs_iMeta): Pyruvate metabolism
Organism: an organism or community that the file does not name
7 reactions and 5 genes.
The model file names no subsystems; reactions are grouped by the subsystem or pathway that their identifiers have in BiGG, VMH, KEGG or MetaCyc, so a group may be only a fragment of its pathway.

reaction | equation | compartment | EC | gene rule | PMID
ACS: Acetyl-CoA synthetase | Acetate + ATP + CoA -> Acetyl-CoA + AMP + Diphosphate | cytosol | 6.2.1.1 | YT_bin_42_GM001662 | -
ALR3: Aldose reductase (acetol) | Acetol cytosol + H+ + NADPH -> (S)-Propane-1,2-diol + NADP+ | cytosol | - | - | -
LDH_D: D-lactate dehydrogenase | D-Lactate + NAD+ <-> H+ + NADH + Pyruvate | cytosol | 1.1.1.28 | - | -
NAabcO: Sodium transport out via ABC system | ATP [cytosol] + H2O [cytosol] + Sodium [cytosol] -> ADP [cytosol] + H+ [cytosol] + Sodium [extracellular space] + Phosphate [cytosol] | several | 3.6.3.15, 3.6.3.7 | YT_bin_42_GM001162 | -
OAADC: Oxaloacetate decarboxylase | H+ + Oxaloacetate -> CO2 + Pyruvate | cytosol | 1.1.1.38, 1.1.1.40, 4.1.1.3 | YT_bin_42_GM000393 or YT_bin_42_GM001822 | -
OAADCS: Oxaloacetate decarboxylase sodium pump | H+ [cytosol] + 2 Sodium [cytosol] + Oxaloacetate [cytosol] -> CO2 [cytosol] + 2 Sodium [periplasm] + Pyruvate [cytosol] | several | - | YT_bin_42_GM001822 | -
PANO | H2O + Methylglyoxal + NAD+ -> 2 H+ + NADH + Pyruvate | cytosol | - | YT_bin_42_GM001431 | -

Genes: YT_bin_42_GM001662, YT_bin_42_GM001162, YT_bin_42_GM000393, YT_bin_42_GM001822, YT_bin_42_GM001431